Taurine and hypotaurine metabolism in Marinobacter adhaerens HP15
Subsystem of KBase model GCF_000166295.1, a genome-scale metabolic model of Marinobacter adhaerens HP15. It holds 3 reactions and 3 genes.
The model file names no subsystems; reactions are grouped by the subsystem or pathway that their identifiers have in BiGG, VMH, KEGG or MetaCyc, so a group may be only a fragment of its pathway.

reaction | equation | compartment | EC | gene rule | PMID
ATP:acetate phosphotransferase | ATP + Acetate <=> ADP + Acetylphosphate | cytosol | 2.7.2.1, 2.7.2.15 | HP15_RS07525 | -
acetyl-CoA:phosphate acetyltransferase | Phosphate + Acetyl-CoA <=> CoA + Acetylphosphate | cytosol | 2.3.1.8 | HP15_RS07520 | -
Taurine, 2-oxoglutarate:O2 oxidoreductase (sulfite-forming) | O2 + 2-Oxoglutarate + Taurine => CO2 + Succinate + Sulfite + Aminoacetaldehyde | cytosol | 1.14.11.17 | HP15_RS04940 | -

Genes: HP15_RS07525, HP15_RS07520, HP15_RS04940